Path2Models BMID000000140549: Vitamin B6 metabolism
Organism: Shewanella frigidimarina (strain NCIMB 400)
21 reactions and 15 genes.
The model assigns no subsystems; reactions are grouped by the KEGG pathway of their KEGG reaction, so a group may be only a fragment of its pathway. Arrows are two-way because the pipeline did not curate directions.

- H2O + pyridoxamine 5'-phosphate(1-) + dioxygen <=> NH4(+) + pyridoxal 5'-phosphate + hydrogen peroxide in the intracellular. Pyridoxamine-5'-phosphate:oxygen oxidoreductase (deaminating) (EC 1.4.3.5), encoded by pdxH [Sfri_1702] or MetaCyc_GIXS_1767_MONOMER.
- H2O + dioxygen + pyridoxaminium(1+) <=> NH4(+) + hydrogen peroxide + pyridoxal in the intracellular. Pyridoxamine:oxygen oxidoreductase (deaminating) (EC 1.4.3.5), encoded by pdxH [Sfri_1702].
- H(+) + 2-(acetamidomethylidene)succinate(2-) + 2 H2O <=> CO(2) + NH4(+) + 4-oxobutanoate + acetate in the intracellular. 2-(Acetamidomethylene)succinate amidohydrolase (deaminating, decarboxylating) (EC 3.5.1.29), no gene assigned.
- H(+) + 5-hydroxy-6-methylpyridine-3,4-dicarboxylate <=> CO(2) + 5-hydroxy-6-methylpyridine-3-carboxylate in the intracellular. 3-Hydroxy-2-methylpyridine-4,5-dicarboxylate 4-carboxy-lyase (EC 4.1.1.51), no gene assigned.
- 5-hydroxy-6-methylpyridine-3-carboxylate + dioxygen + NADPH <=> 2-(acetamidomethylidene)succinate(2-) + NADP(+) in the intracellular. 3-hydroxy-2-methylpyridine-5-carboxylate,NADPH:oxygen oxidoreductase (decyclizing) (EC 1.14.12.4), no gene assigned.
- H(+) + pyridoxal + NADPH <=> pyridoxine + NADP(+) in the intracellular. Pyridoxine:NADP+ 4-oxidoreductase (EC 1.1.1.65), encoded by pdxH [Sfri_1702].
- dioxygen + pyridoxine <=> hydrogen peroxide + pyridoxal in the intracellular. Pyridoxine:oxygen oxidoreductase (deaminating) (EC 1.1.3.12, 1.4.3.5), encoded by pdxH [Sfri_1702] or MetaCyc_GIXS_2018_MONOMER.
- pyruvate + pyridoxaminium(1+) <=> pyridoxal + L-alanine zwitterion in the intracellular. Pyridoxamine:pyruvate aminotransferase (EC 2.6.1.30), encoded by MetaCyc_GIXS_443_MONOMER.
- H(+) + NADH(2-) + 4-pyridoxolactone <=> pyridoxal + NAD(+) in the intracellular. Pyridoxal:NAD+ 4-oxidoreductase (EC 1.1.1.107), encoded by MetaCyc_GIXS_1558_MONOMER.
- 2 H(+) + NADH(2-) + (2S)-2-amino-3-oxo-4-(phosphonatooxy)butanoate <=> 4-(phosphonooxy)-L-threonine + NAD(+) in the intracellular. NAD-dependent threonine 4-phosphate dehydrogenase (EC 1.1.1.262), encoded by pdxA [Sfri_3078] or MetaCyc_GIXS_3192_MONOMER.
- H(+) + NADH(2-) + (R)-3-hydroxy-2-oxo-4-(phosphonatoooxy)butanoate <=> 4-O-phosphonato-D-erythronate(3-) + NAD(+) in the intracellular. 4-phospho-D-erythronate:NAD+ 2-oxidoreductase (EC 1.1.1.290), encoded by SFRI_RS07145 [Sfri_1392] or MetaCyc_GIXS_1444_MONOMER.
- H2O + D-erythrose 4-phosphate(2-) + NAD(+) <=> 2 H(+) + NADH(2-) + 4-O-phosphonato-D-erythronate(3-) in the intracellular. D-erythrose 4-phosphate:NAD+ oxidoreductase (EC 1.2.1.72), encoded by MetaCyc_GIXS_672_MONOMER.
- H2O + 4-(phosphonooxy)-L-threonine <=> 4-hydroxy-L-threonine + phosphate in the intracellular. O-Phospho-4-hydroxy-L-threonine phospho-lyase (adding water) (EC 4.2.3.1), encoded by thrC [Sfri_2904].
- 2-oxoglutarate + 4-(phosphonooxy)-L-threonine <=> (R)-3-hydroxy-2-oxo-4-(phosphonatoooxy)butanoate + L-glutamate in the intracellular. O-Phospho-4-hydroxy-L-threonine:2-oxoglutarate aminotransferase (EC 2.6.1.52), encoded by serC [Sfri_2129] or MetaCyc_GIXS_2203_MONOMER.
- H(+) + pyridoxal 5'-phosphate + ADP <=> ATP + pyridoxal in the intracellular. ATP:pyridoxal 5'-phosphotransferase (EC 2.7.1.35), no gene assigned.
- H(+) + pyridoxine 5'-phosphate(2-) + ADP <=> ATP + pyridoxine in the intracellular. ATP:pyridoxine 5'-phosphotransferase (EC 2.7.1.-, 2.7.1.35), no gene assigned.
- 2 H(+) + (2S)-2-amino-3-oxo-4-(phosphonatooxy)butanoate <=> 3-ammonio-2-oxopropyl phosphate(1-) + CO(2) in the intracellular. R07406 (EC 1.1.1.262), no gene assigned.
- H(+) + 2 H2O + pyridoxine 5'-phosphate(2-) + phosphate <=> 3-ammonio-2-oxopropyl phosphate(1-) + 1-deoxy-D-xylulose 5-phosphate(2-) in the intracellular. pyridoxine 5'-phosphate synthase (EC 2.6.99.2), encoded by pdxJ [Sfri_2926] or MetaCyc_GIXS_3039_MONOMER.
- dioxygen + pyridoxine 5'-phosphate(2-) <=> pyridoxal 5'-phosphate + hydrogen peroxide in the intracellular. Pyridoxine 5-phosphate:oxygen oxidoreductase (EC 1.4.3.5), encoded by pdxH [Sfri_1702] or MetaCyc_GIXS_1767_MONOMER.
- H(+) + 4-pyridoxate <=> 4-pyridoxolactone + H2O in the intracellular. 4-Pyridoxolactone lactonohydrolase (EC 3.1.1.27), no gene assigned.
- H(+) + pyridoxamine 5'-phosphate(1-) + ADP <=> ATP + pyridoxaminium(1+) in the intracellular. ATP:pyridoxal 5'-phosphotransferase (EC 2.7.1.35), no gene assigned.

Genes: pdxH, MetaCyc_GIXS_1767_MONOMER, thrC, pdxA, MetaCyc_GIXS_3192_MONOMER, serC, MetaCyc_GIXS_2203_MONOMER, SFRI_RS07145, MetaCyc_GIXS_1444_MONOMER, MetaCyc_GIXS_2018_MONOMER, pdxJ, MetaCyc_GIXS_3039_MONOMER, MetaCyc_GIXS_672_MONOMER, MetaCyc_GIXS_443_MONOMER, MetaCyc_GIXS_1558_MONOMER